1538295.0 (lanl/friendlyNets): superpathway of chorismate metabolism
Organism: Aquabacterium sp. NJ1
7 reactions and 4 genes.
The model file names no subsystems; reactions are grouped by the subsystem or pathway that their identifiers have in BiGG, VMH, KEGG or MetaCyc, so a group may be only a fragment of its pathway.

reaction | equation | compartment | EC | gene rule | PMID
1,4-dihydroxy-2-naphthoate octaprenyltransferase | 1-4-Dihydroxy-2-naphthoate + Farnesylfarnesylgeraniol => 2-Demethylmenaquinol 8 + CO2 + PPi | cytosol | 2.5.1.74 | KGM39310.1 | -
5-demethylubiquinone-8 methyltransferase | 2-Octaprenyl-3-methyl-5-hydroxy-6-methoxy-1,4-benzoquinol + S-Adenosyl-L-methionine <=> S-Adenosyl-homocysteine + H+ + Ubiquinol-8 | cytosol | 2.1.1.64 | KGM42340.1 | -
2-Octaprenyl-6-methoxy-benzoquinol methylase | 2-Octaprenyl-6-methoxy-1,4-benzoquinol + S-Adenosyl-L-methionine <=> 2-Octaprenyl3-methyl-6-methoxy- 1,4-benzoquinol + S-Adenosyl-homocysteine + H+ | cytosol | 2.1.1.201 | KGM39352.1 | -
2-octaprenyl-3-methyl-6-methoxy-1,4-benzoquinol hydroxylase | O2 + 2-Octaprenyl3-methyl-6-methoxy- 1,4-benzoquinol + A(H2) => H2O + 2-Octaprenyl-3-methyl-5-hydroxy-6-methoxy-1,4-benzoquinone + an oxidized electron carrier | cytosol | 1.14.-.-, 1.14.99.60 | - | -
5-demethylubiquinone-8 methyltransferase | S-Adenosyl-L-methionine + 2-Octaprenyl-3-methyl-5-hydroxy-6-methoxy-1,4-benzoquinone => S-Adenosyl-homocysteine + H+ + Ubiquinol-8 | cytosol | 2.1.1.64 | - | -
GTP 7,8-8,9-dihydrolase | H2O + GTP => Formate + H+ + 7,8-Dihydroneopterin 3'-triphosphate | cytosol | 3.5.4.16 | KGM39641.1 | -
2-OCTAPRENYL-6-METHOXYPHENOL-HYDROX-RXN | NADPH + O2 + H+ + 2-Octaprenyl-6-methoxyphenol => H2O + NADP + 2-Octaprenyl-6-methoxy-1,4-benzoquinol | cytosol | 1.14.13.- | - | -